Arginine and Proline Metabolism in Mycobacterium tuberculosis H37Rv
Subsystem of iNJ661v_SBML_xml (Fxe/biomodels), a genome-scale metabolic model of Mycobacterium tuberculosis H37Rv. It holds 12 reactions and 6 genes.

1. arginine deiminase, EC 3.5.3.6
   L-Arginine + H2O ⇌ L-Citrulline + Ammonium  (cytoplasm)
   Genes: arcA [Rv1001]

2. ornithine carbamoyltransferase, EC 2.1.3.3
   Carbamoyl-phosphate + Ornithine ⇌ L-Citrulline + H + Phosphate  (cytoplasm)
   Genes: argF [Rv1656]

3. Arginine succinyltransferase, EC 2.3.1.109
   L-Arginine + Succinyl-CoA → Coenzyme-A + H + N2-Succinyl-L-arginine  (cytoplasm)

4. Succinylarginine dihydrolase, EC 3.5.3.23
   2 H2O + 2 H + N2-Succinyl-L-arginine → CO2 + 2 Ammonium + N2-Succinyl-L-ornithine  (cytoplasm)

5. Succinylornithine transaminase, EC 2.6.1.81
   2-Oxoglutarate + N2-Succinyl-L-ornithine → L-Glutamate + N2-Succinyl-L-glutamate-5-semialdehyde  (cytoplasm)

6. Succinylglutamic semialdehyde dehydrogenase, EC 1.2.1.71
   H2O + Nicotinamide-adenine-dinucleotide + N2-Succinyl-L-glutamate-5-semialdehyde → 2 H + Nicotinamide-adenine-dinucleotide-reduced + N2-Succinyl-L-glutamate  (cytoplasm)

7. pyrroline 5 carboxylate reductase, EC 1.5.1.2, 1.5.99.8
   1-Pyrroline-5-carboxylate + 2 H + Nicotinamide-adenine-dinucleotide-reduced → Nicotinamide-adenine-dinucleotide + L-Proline  (cytoplasm)
   Genes: proC [Rv0500]

8. Proline dehydrogenase, EC 1.5.-.-, 1.5.99.8
   Flavin-adenine-dinucleotide-oxidized + L-Proline → 1-Pyrroline-5-carboxylate + Flavin-adenine-dinucleotide-reduced + H  (cytoplasm)
   Genes: Rv1188

9. pyrroline 5 carboxylate reductase, EC 1.5.1.2
   1-Pyrroline-5-carboxylate + 2 H + Nicotinamide-adenine-dinucleotide-phosphate-reduced → Nicotinamide-adenine-dinucleotide-phosphate + L-Proline  (cytoplasm)
   Genes: proC [Rv0500]

10. Succinylglutamate desuccinylase, EC 3.5.1.96
   H2O + N2-Succinyl-L-glutamate → L-Glutamate + Succinate  (cytoplasm)

11. ornithine transaminase, EC 2.6.1.13
   2-Oxoglutarate + Ornithine → L-Glutamate-5-semialdehyde + L-Glutamate  (cytoplasm)
   Genes: Rv2321c and Rv2322c

12. L glutamate 5 semialdehyde dehydratase spontaneous
   L-Glutamate-5-semialdehyde → 1-Pyrroline-5-carboxylate + H2O + H  (cytoplasm)